Vitamin B6 metabolism in Lacticaseibacillus rhamnosus
Subsystem of Lactobacillus rhamnosus strain BFE5264 (Tjmoutinho/Lactobacillus), a genome-scale metabolic model of Lacticaseibacillus rhamnosus. It holds 6 reactions and 4 genes.
The model file names no subsystems; reactions are grouped by the subsystem or pathway that their identifiers have in BiGG, VMH, KEGG or MetaCyc, so a group may be only a fragment of its pathway.

1. D-erythrose 4-phosphate:NAD+ oxidoreductase, EC 1.2.1.72
   H2O + NAD + D-Erythrose4-phosphate => NADH + 2 H+ + 4-Phosphoerythronate  (cytosol)
   Genes: 47715_._247_._peg_._116

2. ATP:pyridoxal 5'-phosphotransferase, EC 2.7.1.35
   ATP + Pyridoxal <=> ADP + Pyridoxal phosphate + H+  (cytosol)
   Genes: 47715_._247_._peg_._2805 or 47715_._247_._peg_._1327

3. O-Phospho-4-hydroxy-L-threonine phospho-lyase (adding water), EC 4.2.3.1
   H2O + 4-(Phosphonooxy)-threonine => Phosphate + 4-Hydroxy-L-threonine  (cytosol)
   Genes: 47715_._247_._peg_._1328

4. ATP:pyridoxine 5'-phosphotransferase, EC 2.7.1.-, 2.7.1.35
   ATP + Pyridoxol <=> ADP + H+ + Pyridoxine phosphate  (cytosol)
   Genes: 47715_._247_._peg_._2805 or 47715_._247_._peg_._1327

5. ATP:pyridoxal 5'-phosphotransferase, EC 2.7.1.35
   ATP + PM <=> ADP + H+ + Pyridoxamine phosphate  (cytosol)
   Genes: 47715_._247_._peg_._2805 or 47715_._247_._peg_._1327

6. Pyridoxal 5-phosphate synthase
   L-Glutamine + Glyceraldehyde3-phosphate + D-Ribulose5-phosphate => 3 H2O + Phosphate + Pyridoxal phosphate + L-Glutamate + H+  (cytosol)